AGORA2 Salmonella enterica subsp enterica serovar Enteritidis str CVM 76 3618: Vitamin B2 metabolism
Organism: Salmonella enterica subsp enterica serovar Enteritidis str CVM 76 3618
13 reactions and 14 genes.

1. 3,4-Dihydroxy-2-butanone-4-phosphate synthase, EC 4.1.99.12
   D-ribulose 5-phosphate(2-) -> 3,4-dihydroxy-2-butanone 4-phosphate + Formate + H+  (cytosol)
   Genes: 925129.3.2582_6.peg

2. riboflavin synthase, EC 2.5.1.9
   4-(1-D-Ribitylamino)-5-aminouracil + 3,4-dihydroxy-2-butanone 4-phosphate -> 6,7-Dimethyl-8-(1-D-ribityl)lumazine + 2 H2O + phosphate  (cytosol)
   Genes: 925129.3.4371_8.peg

3. riboflavin synthase, EC 2.5.1.9
   2 6,7-Dimethyl-8-(1-D-ribityl)lumazine -> 4-(1-D-Ribitylamino)-5-aminouracil + Riboflavin  (cytosol)
   Genes: 925129.3.3550_10.peg

4. Riboflavin Kinase, EC 2.7.1.26
   ATP + Riboflavin -> ADP + FMN + H+  (cytosol)
   Genes: 925129.3.1673_19_17.peg

5. FMN Adenylyltransferase, EC 2.7.7.2
   ATP + FMN + H+ -> FAD + Diphosphate  (cytosol)
   Genes: 925129.3.1673_19_17.peg

6. diaminohydroxyphosphoribosylaminopryrimidine deaminase (25drapp), EC 3.5.4.26
   2,5-Diamino-6-(ribosylamino)-4-(3H)-pyrimidinone 5-phosphate + H2O + H+ -> 5-Amino-6-(5-phosphoribosylamino)uracil + Ammonium  (cytosol)
   Genes: 925129.3.4370_2_5.peg

7. 5-amino-6-(5-phosphoribosylamino)uracil reductase, EC 1.1.1.193
   5-Amino-6-(5-phosphoribosylamino)uracil + H+ + NADPH -> 5-Amino-6-(5-phosphoribitylamino)uracil + NADP+  (cytosol)
   Genes: 925129.3.4370_2_5.peg

8. pyrimidine phosphatase, EC 3.1.3.-
   5-Amino-6-(5-phosphoribitylamino)uracil + H2O -> 4-(1-D-Ribitylamino)-5-aminouracil + phosphate  (cytosol)

9. Ferroxidase, EC 1.16.3.1
   4 Fe2+ + 4 H+ + O2 -> 4 Fe3+ + 2 H2O  (cytosol)
   Genes: SEEE3618_RS36560

10. GTP cyclohydrolase II, EC 3.5.4.25
   GTP + 3 H2O -> 2,5-Diamino-6-hydroxy-4-(5-phosphoribosylamino)-pyrimidine + Formate + 2 H+ + Diphosphate  (cytosol)
   Genes: 925129.3.250.peg

11. diaminohydroxyphosphoribosylaminopyrimidine deaminase, EC 3.5.4.26
   2,5-Diamino-6-hydroxy-4-(5-phosphoribosylamino)-pyrimidine + H2O + H+ -> 5-Amino-6-(5-phosphoribosylamino)uracil + Ammonium  (cytosol)
   Genes: SEEE3618_RS44595 and SEEE3618_RS44595

12. GTP diphosphokinase, EC 2.7.6.5
   ATP + GTP -> AMP + Guanosine 3-diphosphate 5-triphosphate + H+  (cytosol)
   Genes: SEEE3618_RS35140 or SEEE3618_RS34080

13. 5-Nucleotidase (dTMP), EC 3.1.3.35, 3.1.3.5, 3.1.3.89
   H2O + NMN -> phosphate + N-Ribosylnicotinamide  (cytosol)
   Genes: (SEEE3618_RS44970 or SEEE3618_RS32175 or SEEE3618_RS29455) or SEEE3618_RS43645